One subsystem of AGORA2 Cutibacterium acnes TypeIA2 P acn17, a genome-scale metabolic model of Cutibacterium acnes TypeIA2 P acn17, version 2.01: 9 reactions and 14 genes.

reaction | equation | compartment | EC | gene rule | PMID
inositol 2 dehydrogenase | myo-inositol + NAD+ → 2-Inosose + H+ + NADH | cytosol | 1.1.1.18 | (TIA2EST22_RS02315 or WP_002516633.1 or TIA2EST22_RS02335) or WP_002516663.1 | -
2-Inosose dehydratase | 2-Inosose → D-2,3-Diketo 4-deoxy-epi-inositol + H2O | cytosol | 4.2.1.44 | TIA2EST22_RS02330 or WP_002516737.1 | -
D-2,3-Diketo 4-deoxy-epi-inositol dehydratase | D-2,3-Diketo 4-deoxy-epi-inositol + H2O → 2-deoxy-5-keto-D-gluconic acid + H+ | cytosol | 3.7.1 | TIA2EST22_RS02280 | -
5-deoxy-glucuronate isomerase (EC 5.3.1.-) | 5-Deoxy glucuronic acid ⇌ 2-deoxy-5-keto-D-gluconic acid | cytosol | 5.3.1.30 | WP_002529380.1 or TIA2EST22_RS02275 | -
2-Deoxy-5-Keto-D-gluconate kinase | ATP + 2-deoxy-5-keto-D-gluconic acid → ADP + 6-phosphonato-5-dehydro-2-deoxy-D-gluconate(3-) + H+ | cytosol | 2.7.1.92 | (TIA2EST22_RS02275 or WP_002529380.1) and TIA2EST22_RS02265 | -
2-Deoxy-5-keto-D-gluconate 6-phosphate aldolase | 6-phosphonato-5-dehydro-2-deoxy-D-gluconate(3-) → Dihydroxyacetone phosphate + 3-oxopropanoate | cytosol | 4.1.2.29 | TIA2EST22_RS02270 | -
D-2,3-Dikety 4-deoxy-epi-inisitol dehydratase | D-2,3-Diketo 4-deoxy-epi-inositol + H2O → 5-Deoxy glucuronic acid + H+ | cytosol | 3.7.1.22 | TIA2EST22_RS02280 or TIA2EST22_RS02095 | -
myo-Inositol-hexakisphosphate 6-phosphohydrolase | H2O + myo-inositol hexakisphosphate(12-) ⇌ myo-inositol 1,3,4,5,6-pentakisphosphate(10-) + phosphate | cytosol | - | TIA2EST22_RS10140 | -
ATP:1-phosphatidyl-1D-myo-inositol-4-phosphate 5-phosphotransferase | ATP + 1-phosphatidyl-1D-myo-inositol 4-phosphate(3-) ⇌ ADP + H+ + phosphatidylinositol 4,5-bisphosphate | cytosol | - | WP_002516811.1 | -

Subsystem: Inositol phosphate metabolism